One subsystem of AGORA2 Escherichia coli 199900 1, a genome-scale metabolic model of Escherichia coli 199900 1, version 2.01: 28 reactions and 58 genes.

1. alpha-D-mannosyl-3-phosphoglycerate phosphohydrolase
   2-(alpha-D-Mannosyl)-3-phosphoglycerate + Water <-> proton + 2(alpha-D-Mannosyl)-D-glycerate + hydrogenphosphate  (cytosol)
   Genes: WP_000213425.1

2. ATP:erythritol 4-phosphotransferase
   ATP + Erythritol <-> ADP + D-Erythritol 4-phosphate  (cytosol)
   Genes: EC1999001_RS02650 or WP_000136788.1

3. Fructose-2, 6-Bisphosphate 2-Phosphatase, EC 3.1.3.46
   beta-D-fructofuranose 2,6-bisphosphate(4-) + Water -> D-Fructose 6-phosphate + hydrogenphosphate  (cytosol)
   Genes: EC1999001_RS19225

4. ADP:D-fructose-6-phosphate 1-phosphotransferase
   ADP + D-Fructose 6-phosphate <-> AMP + D-Fructose 1,6-bisphosphate + proton  (cytosol)
   Genes: WP_000621656.1 or EC1999001_RS03455 or EC1999001_RS07190 or WP_001300603.1

5. mannitol-1-phosphate 5-dehydrogenase, EC 1.1.1.17
   D-Mannitol 1-phosphate + Nicotinamide adenine dinucleotide <-> D-Fructose 6-phosphate + proton + Nicotinamide adenine dinucleotide - reduced  (cytosol)
   Genes: (WP_071524622.1 or EC1999001_RS04415 or WP_000645430.1 or WP_071586464.1 or WP_071586468.1) or (WP_071586468.1 or WP_071586464.1 or WP_000645430.1 or EC1999001_RS04415 or WP_071524622.1)

6. Mannose-6-Phosphate Isomerase, EC 5.3.1.8
   D-Mannose 6-phosphate <-> D-Fructose 6-phosphate  (cytosol)
   Genes: EC1999001_RS11560 or EC1999001_RS11625 or WP_001170675.1 or EC1999001_RS13600

7. sorbitol-6-phosphate dehydrogenase, EC 1.1.1.140
   Nicotinamide adenine dinucleotide + D-Sorbitol 6-phosphate <-> D-Fructose 6-phosphate + proton + Nicotinamide adenine dinucleotide - reduced  (cytosol)
   Genes: (EC1999001_RS02160 or EC1999001_RS08980 or WP_001195424.1) or (WP_001195424.1 or EC1999001_RS02160 or EC1999001_RS08980)

8. L-fucose isomerase, EC 5.3.1.25
   L-fucose <-> L-fuculose  (cytosol)
   Genes: EC1999001_RS08425 or WP_000724153.1

9. L-fuculokinase, EC 2.7.1.51
   ATP + L-fuculose -> ADP + L-Fuculose 1-phosphate + proton  (cytosol)
   Genes: EC1999001_RS08420 or WP_000808376.1

10. L-fuculose 1-phosphate aldolase, EC 4.1.2.17
   L-Fuculose 1-phosphate <-> Dihydroxyacetone phosphate + (S)-lactaldehyde  (cytosol)
   Genes: EC1999001_RS08435 or EC1999001_RS06705

11. D-Fructose 1-Phosphate D-Glyceraldehyde-3-Phosphate-Lyase, EC 4.1.2.13
   D-Fructose 1-phosphate <-> Dihydroxyacetone phosphate + D-Glyceraldehyde  (cytosol)
   Genes: EC1999001_RS07810 or WP_001739594.1

12. Rhamnulose-1-phosphate aldolase, EC 4.1.2.19
   L-Rhamnulose 1-phosphate <-> Dihydroxyacetone phosphate + (S)-lactaldehyde  (cytosol)
   Genes: WP_001179723.1 or EC1999001_RS02770

13. Triokinase, EC 2.7.1.28
   ATP + D-Glyceraldehyde -> ADP + Glyceraldehyde 3-phosphate + proton  (cytosol)
   Genes: EC1999001_RS19090 or WP_001299453.1

14. Fucokinase, EC 2.7.1.52
   ATP + L-fucose -> ADP + L-Fucose 1-phosphate + proton  (cytosol)
   Genes: EC1999001_RS10970 or WP_000091263.1

15. Hexokinase (D-Mannose:ATP), EC 2.7.1.1, 2.7.1.7
   ATP + D-Mannose -> ADP + proton + D-Mannose 6-phosphate  (cytosol)

16. Phosphomannomutase, EC 5.4.2.8
   D-Mannose 1-phosphate <-> D-Mannose 6-phosphate  (cytosol)
   Genes: EC1999001_RS11565 or EC1999001_RS11630

17. Mannose-1-Phosphate Guanylyltransferase (GDP), EC 2.7.7.22
   GDP + proton + D-Mannose 1-phosphate -> GDP-alpha-D-mannose(2-) + hydrogenphosphate  (cytosol)
   Genes: (EC1999001_RS11625 or EC1999001_RS11560) or (EC1999001_RS11560 or EC1999001_RS11625)

18. GDP-D-Mannose Dehydratase, EC 4.2.1.47
   GDP-alpha-D-mannose(2-) -> GDP-4-dehydro-6-deoxy-alpha-D-mannose(2-) + Water  (cytosol)
   Genes: EC1999001_RS11540 or WP_001587470.1

19. GDP-L-Fucose Synthase, EC 1.1.1.271
   GDP-4-dehydro-6-deoxy-alpha-D-mannose(2-) + proton + Nicotinamide adenine dinucleotide phosphate - reduced -> GDP-L-fucose(2-) + Nicotinamide adenine dinucleotide phosphate  (cytosol)
   Genes: EC1999001_RS11545

20. Alpha-galactosidase (EC 3.2.1.22)
   Water + mannotriose (beta-1,4) <-> D-Galactose + Melibiose  (cytosol)
   Genes: EC1999001_RS01685

21. mannitol 1 phosphatase
   Water + D-Mannitol 1-phosphate -> D-Mannitol + hydrogenphosphate  (cytosol)
   Genes: EC1999001_RS16540

22. L-rhamnose isomerase, EC 5.3.1.14
   L-Rhamnose <-> L-Rhamnulose  (cytosol)
   Genes: (WP_001604685.1 or EC1999001_RS02765) or (EC1999001_RS02765 or WP_001604685.1)

23. rhamnulokinase, EC 2.7.1.5
   ATP + L-Rhamnulose -> ADP + proton + L-Rhamnulose 1-phosphate  (cytosol)
   Genes: WP_001739745.1 or EC1999001_RS02760

24. salicylaldehyde:NAD+ oxidoreductase
   Water + Nicotinamide adenine dinucleotide + Salicylaldehyde <-> 2 proton + Nicotinamide adenine dinucleotide - reduced + Salicylic acid, o-Hydroxybenzoic acid  (cytosol)
   Genes: WP_000799956.1 or WP_001739105.1 or EC1999001_RS05305

25. L-sorbose 1-phosphate reductase, EC 1.1.1.-
   Nicotinamide adenine dinucleotide phosphate - reduced + L-Sorbose 1-phosphate <-> Nicotinamide adenine dinucleotide phosphate + D-Sorbitol 6-phosphate  (cytosol)
   Genes: EC1999001_RS02185 or WP_000858543.1 or WP_000853221.1

26. xylose isomerase, EC 5.3.1.5
   D-glucose <-> D-Fructose  (cytosol)
   Genes: (EC1999001_RS04580 or WP_001739692.1 or WP_001149581.1 or WP_001739805.1) or (EC1999001_RS02120 or WP_000789985.1)

27. Hexokinase (D-Fructose:ATP), EC 2.7.1.1, 2.7.1.4
   ATP + D-Fructose -> ADP + D-Fructose 6-phosphate + proton  (cytosol)

28. Ketohexokinase, EC 2.7.1.3
   ATP + D-Fructose -> ADP + D-Fructose 1-phosphate + proton  (cytosol)
   Genes: EC1999001_RS02275

Genes: WP_000621656.1, EC1999001_RS03455, EC1999001_RS07190, WP_001300603.1, WP_000213425.1, EC1999001_RS02650, WP_000136788.1, EC1999001_RS07810, WP_001739594.1, EC1999001_RS19225, EC1999001_RS08425, WP_000724153.1, EC1999001_RS08420, WP_000808376.1, EC1999001_RS08435, EC1999001_RS06705, EC1999001_RS10970, WP_000091263.1, EC1999001_RS11545, EC1999001_RS11540, WP_001587470.1, EC1999001_RS02275, WP_071524622.1, EC1999001_RS04415, WP_000645430.1, WP_071586464.1, WP_071586468.1, EC1999001_RS11625, EC1999001_RS11560, WP_001170675.1, EC1999001_RS13600, EC1999001_RS01685, EC1999001_RS16540, EC1999001_RS11565, EC1999001_RS11630, WP_001604685.1, EC1999001_RS02765, WP_001739745.1, EC1999001_RS02760, WP_001179723.1, EC1999001_RS02770, EC1999001_RS02160, EC1999001_RS08980, WP_001195424.1, WP_000799956.1, WP_001739105.1, EC1999001_RS05305, EC1999001_RS02185, WP_000858543.1, WP_000853221.1, EC1999001_RS19090, WP_001299453.1, EC1999001_RS04580, WP_001739692.1, WP_001149581.1, WP_001739805.1, EC1999001_RS02120, WP_000789985.1

Subsystem: Fructose and mannose metabolism